Vitamin B6 metabolism in Corynebacterium amycolatum SK46
Subsystem of AGORA 1.03 Corynebacterium amycolatum SK46, a genome-scale metabolic model of Corynebacterium amycolatum SK46. It holds 8 reactions and 8 genes.

- D-Erythrose 4-phosphate + H2O + NAD+ <-> 4-Phospho-D-erythronate + 2 H+ + NADH in the cytosol. Erythrose 4-phosphate dehydrogenase (EC 1.2.1.72), encoded by 553204.6.peg.1191.
- 4-Phospho-D-erythronate + NAD+ <-> H+ + NADH + 2-Oxo-3-hydroxy-4-phosphobutanoate in the cytosol. Erythronate 4-phosphate (4per) dehydrogenase (EC 1.1.1.290), encoded by 553204.6.peg.194.
- L-glutamate(1-) + 2-Oxo-3-hydroxy-4-phosphobutanoate <-> 2-Oxoglutarate + O-Phospho-4-hydroxy-L-threonine in the cytosol. O-Phospho-4-hydroxy-L-threonine:2-oxoglutarate aminotransferase (EC 2.6.1.52), encoded by 553204.6.peg.2043.
- H2O + O-Phospho-4-hydroxy-L-threonine -> 4-Hydroxy-L-threonine + phosphate in the cytosol. 4-Hydroxy-L-threonine synthase (EC 4.2.3, 4.2.3.1), encoded by g.2252.peg.247.
- Glyceraldehyde 3-phosphate + L-glutamine + D-ribulose 5-phosphate(2-) -> L-glutamate(1-) + 3 H2O + H+ + phosphate + Pyridoxal 5-phosphate in the cytosol. Pyridoxine biosynthesis glutamine amidotransferase, encoded by 553204.6.peg.1745.
- ATP + Pyridoxamine -> ADP + H+ + Pyridoxamine 5-phosphate in the cytosol. Pyridoxamine Kinase (EC 2.7.1.35), encoded by g.2252.peg.1570 or g.2252.peg.1318.
- ATP + Pyridoxal -> ADP + H+ + Pyridoxal 5-phosphate in the cytosol. Pyridoxal Kinase (EC 2.7.1.35), encoded by 553204.6.peg.616.
- ATP + Pyridoxine -> ADP + H+ + Pyridoxine 5-phosphate in the cytosol. Pyridoxine Kinase (EC 2.7.1.35), encoded by g.2252.peg.1570 or g.2252.peg.1318.

Genes: g.2252.peg.247, 553204.6.peg.1191, 553204.6.peg.2043, 553204.6.peg.194, 553204.6.peg.1745, g.2252.peg.1570, g.2252.peg.1318, 553204.6.peg.616